The Consensus Genome-Scale Metabolic Model of Yeast (hongzhonglu/Unified_Yeast_GEMs_Database): Amino sugar and nucleotide sugar metabolism
Organism: Saccharomyces cerevisiae S288C
33 reactions and 59 genes.

- ATP + D-galactose -> ADP + alpha-D-galactose 1-phosphate + H+ in the cytoplasm. galactokinase (EC 2.7.1.6), encoded by GAL1 [YBR020W].
- alpha-D-galactose 1-phosphate + H+ + UTP -> diphosphate + UDP-D-galactose in the cytoplasm. galactose-1-phosphate uridylyltransferase (EC 2.7.7.12), encoded by GAL7 [YBR018C] or Saprochaete_clavata@Seq_4027.
- UDP-D-glucose <-> UDP-D-galactose in the cytoplasm. UDPglucose 4-epimerase (EC 5.1.3.2, 5.1.3.3), encoded by GAL10 [YBR019C].
- alpha-D-galactose 1-phosphate + UDP-D-glucose <-> D-glucose 1-phosphate + UDP-D-galactose in the cytoplasm. UDPglucose--hexose-1-phosphate uridylyltransferase (EC 2.7.7.12), encoded by GAL7 [YBR018C].
- D-glucose 6-phosphate <-> D-glucose 1-phosphate in the cytoplasm. phosphoglucomutase (EC 5.4.2.2), encoded by PGM1 [YKL127W].
- D-glucose 1-phosphate + H+ + UTP <-> diphosphate + UDP-D-glucose in the cytoplasm. UTP-glucose-1-phosphate uridylyltransferase (EC 2.7.7.9), encoded by YHL012W or UGP1 [YKL035W].
- H2O + 2 NAD + UDP-D-glucose -> 3 H+ + 2 NADH + UDP-alpha-D-glucuronate in the cytoplasm. UDP-glucose:D+ 6-oxidoreductase (EC 1.1.1.22), encoded by yHMPu5000035665_Middelhovenomyces_tepae@Seq_3639 or Sclerotinia_sclerotiorum@Seq_13427.
- NAD + UDP-alpha-D-glucuronate -> CO2 + NADH + UDP-beta-L-threo-pentopyranos-4-ulose in the cytoplasm. R07658 (EC 1.1.1.305), encoded by Fusarium_graminearum@Seq_10391.
- 2-oxoglutarate + UDP-4-amino-4-deoxy-beta-L-arabinose <-> L-glutamate + UDP-beta-L-threo-pentopyranos-4-ulose in the cytoplasm. R07659 (EC 2.6.1.87), encoded by Fusarium_graminearum@Seq_6024.
- UDP-D-glucose -> H2O + UDP-4-dehydro-6-deoxy-alpha-D-glucose in the cytoplasm. "UDP-glucose 4,6-hydro-lyase (UDP-4-dehydro-6-deoxy-D-glucose-forming)" (EC 4.2.1.76), encoded by Metschnikowia_mauinuiana@Seq_2942.
- UDP-4-dehydro-6-deoxy-alpha-D-glucose <-> UDP-4-keto-rhamnose in the cytoplasm. "UDP-4-dehydro-6-deoxy-glucose 3,5-epimerase" (EC 1.1.1.-, 5.1.3.-), encoded by Neurospora_crassa@Seq_347.
- ATP + D-fructose -> ADP + D-fructose 6-phosphate + H+ in the cytoplasm. hexokinase (D-fructose:ATP) (EC 2.7.1.1), encoded by NGK1 [YLR446W] or HXK2 [YGL253W].
- D-glucose 6-phosphate <-> D-fructose 6-phosphate in the cytoplasm. glucose-6-phosphate isomerase (EC 5.3.1.9), encoded by PGI1 [YBR196C].
- D-fructose 6-phosphate + L-glutamine -> alpha-D-glucosamine 6-phosphate + L-glutamate in the cytoplasm. glutamine-fructose-6-phosphate transaminase (EC 2.6.1.16), encoded by YMR084W or GFA1 [YKL104C].
- acetyl-CoA + alpha-D-glucosamine 6-phosphate <-> CoA + H+ + N-acetyl-D-glucosamine 6-phosphate in the cytoplasm. N-acetylglucosamine-6-phosphate synthase (EC 2.3.1.4), encoded by GNA1 [YFL017C].
- N-acetyl-D-glucosamine 6-phosphate <-> N-acetyl-alpha-D-glucosamine 1-phosphate in the cytoplasm. phosphoacetylglucosamine mutase (EC 5.4.2.3), encoded by PCM1 [YEL058W].
- H+ + N-acetyl-alpha-D-glucosamine 1-phosphate + UTP <-> diphosphate + UDP-N-acetyl-alpha-D-glucosamine in the cytoplasm. UDP-N-acetylglucosamine diphosphorylase (EC 2.7.7.23), encoded by QRI1 [YDL103C].
- UDP-N-acetyl-alpha-D-glucosamine -> chitin + H+ + UDP in the cytoplasm. chitin synthase (EC 2.4.1.16), encoded by CHS3 [YBR023C] or CHS1 [YNL192W].
- chitin [cytoplasm] + H2O [cytoplasm] -> acetate [cytoplasm] + chitosan [cell envelope] + H+ [cytoplasm]. chitin deacetylase (EC 3.5.1.41), encoded by CDA2 [YLR308W].
- phosphoenolpyruvate + UDP-N-acetyl-alpha-D-glucosamine -> phosphate + UDP-N-acetyl-3-O-(1-carboxyvinyl)-alpha-D-glucosamine in the cytoplasm. Phosphoenolpyruvate:UDP-N-acetyl-D-glucosamine 1-carboxyvinyl-transferase (EC 2.5.1.7), encoded by Arthrobotrys_oligospora@Seq_5302.
- H+ + NADPH + UDP-N-acetyl-3-O-(1-carboxyvinyl)-alpha-D-glucosamine -> NADP(+) + UDP-N-acetyl-alpha-D-muramate in the cytoplasm. UDP-N-acetylmuramate:DP+ oxidoreductase (EC 1.3.1.98), encoded by Arthrobotrys_oligospora@Seq_3645.
- H+ + NADH + UDP-N-acetyl-3-O-(1-carboxyvinyl)-alpha-D-glucosamine <-> NAD + UDP-N-acetyl-alpha-D-muramate in the cytoplasm. UDP-N-acetylmuramate:DP+ oxidoreductase (EC 1.1.1.158, 1.3.1.98), encoded by Arthrobotrys_oligospora@Seq_3645.
- H2O + N-acetyl-D-glucosamine 6-phosphate -> acetate + D-glucosamine 6-phosphate in the cytoplasm. N-Acetyl-D-glucosamine-6-phosphate amidohydrolase (EC 3.5.1.25), encoded by yHMPu5000034673_Blastobotrys_nivea@Seq_8679 or Metschnikowia_bowlesiae@Seq_2683 or Stagonospora_nodorum@Seq_3042.
- ammonium + D-fructofuranose 6-phosphate <-> H2O + D-glucosamine 6-phosphate in the cytoplasm. D-glucosamine-6-phosphate aminohydrolase (ketol isomerizing);D-glucosamine-6-phosphate ketol-isomerase(deaminating) (EC 3.5.99.6), encoded by Metschnikowia_borealis@Seq_144 or Stagonospora_nodorum@Seq_12130.
- alpha-D-glucosamine 1-phosphate <-> alpha-D-glucosamine 6-phosphate in the cytoplasm. phosphoglucosamine mutase (EC 5.4.2.3), encoded by PCM1 [YEL058W].
- D-mannose 6-phosphate <-> D-fructose 6-phosphate in the cytoplasm. mannose-6-phosphate isomerase (EC 5.3.1.8), encoded by PMI40 [YER003C].
- ATP + D-glucose -> ADP + D-glucose 6-phosphate + H+ in the cytoplasm. hexokinase (D-glucose:ATP) (EC 2.7.1.1, 2.7.1.2), encoded by NGK1 [YLR446W] or EMI2 [YDR516C] or HXK2 [YGL253W].
- ATP + D-mannose -> ADP + D-mannose 6-phosphate + H+ in the cytoplasm. hexokinase (D-mannose:ATP) (EC 2.7.1.1), encoded by NGK1 [YLR446W] or HXK2 [YGL253W].
- D-mannose 1-phosphate <-> D-mannose 6-phosphate in the cytoplasm. phosphomannomutase (EC 5.4.2.8), encoded by SEC53 [YFL045C].
- D-mannose 1-phosphate + GTP + H+ -> diphosphate + GDP-alpha-D-mannose in the cytoplasm. mannose-1-phosphate guanylyltransferase (EC 2.7.7.13), encoded by PSA1 [YDL055C].
- alpha-D-ribose 1-phosphate(2-) <-> ribose-5-phosphate in the cytoplasm. phosphopentomutase (EC 5.4.2.2, 5.4.2.7), encoded by PGM1 [YKL127W] or PRM15 [YMR278W].
- H2O + N,N'-diacetylchitobiose -> 2 N-Acetyl-D-glucosamine in the cytoplasm. chitobiose N-acetylglucosaminohydrolase (EC 3.2.1.52), encoded by Metschnikowia_lockheadii@Seq_4677 or Debaryomyces_hansenii@Seq_542 or Candida_versatilis@Seq_252 or yHMPu5000034631_Martiniozyma_abiesophila@Seq_8730 or yHMPu5000035244_Candida_incommunis@Seq_591 or Arthrobotrys_oligospora@Seq_5655 or yHMPu5000034952_Citeromyces_siamensis@Seq_12232 or yHMPu5000034605_Spencermartinsiella_europaea@Seq_6352 or yHMPu5000035033_Candida_cretensis@Seq_2014 or yHMPu5000034605_Spencermartinsiella_europaea@Seq_3400 or yHMPu5000034673_Blastobotrys_nivea@Seq_6694 or Metschnikowia_santaceciliae@Seq_532 or yHMPu5000034673_Blastobotrys_nivea@Seq_487 or yHMPu5000034673_Blastobotrys_nivea@Seq_2796 or yHMPu5000034605_Spencermartinsiella_europaea@Seq_1974 or Metschnikowia_hamakuensis@Seq_3113 or Candida_carpophila@Seq_2885 or yHMPu5000034673_Blastobotrys_nivea@Seq_5385 or Aspergillus_nidulans@Seq_788 or Fusarium_graminearum@Seq_9532 or Botrytis_cinerea@Seq_2542 or Coccidioides_immitis@Seq_1350.
- ATP + L-arabinose <-> ADP + H+ + beta-L-arabinose 1-phosphate in the cytoplasm. ATP:L-arabinose 1-phosphotransferase (EC 2.7.1.46), encoded by Arthrobotrys_oligospora@Seq_7354.